Cardiolipin Biosynthesis CL(18:3(9Z,12Z,15Z)/20:1(13Z)/22:0/22:0) (SMP0082156, PW083172)

Organism: Arabidopsis thaliana
Category: Metabolite Pathway / Metabolic

Summary:
Cardiolipin (CL) is an important component of the inner mitochondrial membrane, and it is essential for the optimal function of numerous enzymes that are involved in mitochondrial energy metabolism (Wikipedia). Cardiolipin biosynthesis occurs mainly in the mitochondria. All membrane-localized enzymes are coloured dark green in the image. First, dihydroxyacetone phosphate (or glycerone phosphate) from glycolysis is used by the chloroplastic enzyme glycerol-3-phosphate dehydrogenase [NAD(+)] to synthesize sn-glycerol 3-phosphate. Second, the mitochondrial enzyme glycerol-3-phosphate acyltransferase esterifies an acyl-group to the sn-1 position of sn-glycerol 3-phosphate to form 1-acyl-sn-glycerol 3-phosphate (lysophosphatidic acid or LPA). Third, the enzyme 1-acyl-sn-glycerol-3-phosphate acyltransferase converts LPA into phosphatidic acid (PA or 1,2-diacyl-sn-glycerol 3-phosphate) by esterifying an acyl-group to the sn-2 position of the glycerol backbone. PA is then transferred to the inner mitochondrial membrane to continue cardiolipin synthesis. Fourth, magnesium-dependent phosphatidate cytidylyltransferase catalyzes the conversion of PA into CDP-diacylglycerol. Fifth, CDP-diacylglycerol--glycerol-3-phosphate 3-phosphatidyltransferase synthesizes phosphatidylglycerophosphate (PGP). Sixth, phosphatidylglycerophosphatase and protein-tyrosine phosphatase dephosphorylates PGP to form phosphatidylglycerol (PG). Last, cardiolipin synthase catalyzes the synthesis of cardiolipin by transferring a phosphatidyl group from a second CDP-diacylglycerol to PG. It requires a divalent metal cation cofactor.

Reactions:
1. NADH + Dihydroxyacetone phosphate + Hydrogen Ion => NAD + Glycerol 3-phosphate; catalysed by Glycerol-3-phosphate dehydrogenase [NAD(+)], chloroplastic (DHAPRD)
2. alpha-Linolenoyl-CoA + Glycerol 3-phosphate => Coenzyme A + LPA(18:3(9Z,12Z,15Z)/0:0); catalysed by glycerol-3-phosphate acyltransferase 1 (GPAT1)
3. Paullinoyl-CoA + LPA(18:3(9Z,12Z,15Z)/0:0) => Coenzyme A + PA(18:3(9Z,12Z,15Z)/20:1(13Z)); catalysed by 1-acyl-sn-glycerol-3-phosphate acyltransferase 3 (LPAT3)
4. Transport: PA(18:3(9Z,12Z,15Z)/20:1(13Z)) [Mitochondrial Outer Membrane] => PA(18:3(9Z,12Z,15Z)/20:1(13Z)) [Mitochondrial Inner Membrane]
5. Cytidine triphosphate + PA(18:3(9Z,12Z,15Z)/20:1(13Z)) => CDP-DG(18:3(9Z,12Z,15Z)/20:1(13Z)) + Pyrophosphate; catalysed by Phosphatidate cytidylyltransferase 1 (CDS1); EC 2.7.7.41
6. CDP-DG(18:3(9Z,12Z,15Z)/20:1(13Z)) + Glycerol 3-phosphate => Cytidine monophosphate + PGP(18:3(9Z,12Z,15Z)/20:1(13Z)); catalysed by CDP-diacylglycerol--glycerol-3-phosphate 3-phosphatidyltransferase 1, chloroplastic (PGP1); EC 2.7.8.5
7. PGP(18:3(9Z,12Z,15Z)/20:1(13Z)) + Water => PG(18:3(9Z,12Z,15Z)/20:1(13Z)) + Phosphate; catalysed by Putative dual specificity protein phosphatase DSP8 (AT2G35680)
8. PG(18:3(9Z,12Z,15Z)/20:1(13Z)) + CDP-DG(22:0/22:0) => Cytidine monophosphate + CL(18:3(9Z,12Z,15Z)/20:1(13Z)/22:0/22:0); catalysed by Cardiolipin synthase (CMP-forming), mitochondrial (CLS)

Linked pathways:
Glycolysis via Dihydroxyacetone phosphate

Proteins:
Cardiolipin synthase (CMP-forming), mitochondrial (CLS, Q93YW7); Phosphatidate cytidylyltransferase 1 (CDS1, O04928); 1-acyl-sn-glycerol-3-phosphate acyltransferase 3 (LPAT3, Q9SYC8); Putative dual specificity protein phosphatase DSP8 (AT2G35680, Q9ZQP1); glycerol-3-phosphate acyltransferase 1 (GPAT1, Q9SHJ5); CDP-diacylglycerol--glycerol-3-phosphate 3-phosphatidyltransferase 1, chloroplastic (PGP1, O80952); Glycerol-3-phosphate dehydrogenase [NAD(+)] 1, chloroplastic (DHAPRD, Q9SCX9)

Metabolites:
CDP-DG(18:3(9Z,12Z,15Z)/20:1(13Z)); CDP-DG(22:0/22:0); CL(18:3(9Z,12Z,15Z)/20:1(13Z)/22:0/22:0); Coenzyme A; Cytidine monophosphate; Cytidine triphosphate; Dihydroxyacetone phosphate; Glycerol 3-phosphate; Hydrogen Ion; LPA(18:3(9Z,12Z,15Z)/0:0); NAD; NADH; PA(18:3(9Z,12Z,15Z)/20:1(13Z)); PG(18:3(9Z,12Z,15Z)/20:1(13Z)); PGP(18:3(9Z,12Z,15Z)/20:1(13Z)); Paullinoyl-CoA; Phosphate; Pyrophosphate; Water; alpha-Linolenoyl-CoA

References:
PMID 22409430, PMID 22303259, PMID 9628582, PMID 27862469, PMID 14593172, PMID 12897259, PMID 11130712, PMID 14993207, PMID 9085581, PMID 12068104, PMID 10617197